Folate biosynthesis in Parasporobacterium paucivorans
Subsystem of 115544.0 (lanl/friendlyNets), a genome-scale metabolic model of Parasporobacterium paucivorans. It holds 12 reactions and 9 genes.
The model file names no subsystems; reactions are grouped by the subsystem or pathway that their identifiers have in BiGG, VMH, KEGG or MetaCyc, so a group may be only a fragment of its pathway.

1. ATP:2-amino-4-hydroxy-6-hydroxymethyl-7,8-dihydropteridine 6'-pyrophosphotransferase (rxn02503_c0), EC 2.7.6.3
   6-hydroxymethyl dihydropterin + ATP -> AMP + H+ + 2-Amino-4-hydroxy-6-hydroxymethyl-7-8-dihydropteridinediphosphate  (cytosol)
   Genes: SHJ02019.1

2. 2-amino-4-hydroxy-6-hydroxymethyl-7,8-dihydropteridine-diphosphate:4-aminobenzoate 2-amino-4-hydroxydihydropteridine-6-methenyltransferase (rxn02201_c0), EC 2.5.1.15
   ABEE + 2-Amino-4-hydroxy-6-hydroxymethyl-7-8-dihydropteridinediphosphate -> PPi + H+ + Dihydropteroate  (cytosol)
   Genes: SHJ01930.1 or SHJ02019.1

3. 2-amino-4-hydroxy-6-hydroxymethyl-7,8-dihydropteridine:4-aminobenzoate 2-amino-4-hydroxydihydropteridine-6-methenyltransferase (rxn02200_c0), EC 2.5.1.15
   ABEE + 6-hydroxymethyl dihydropterin <-> H2O + Dihydropteroate  (cytosol)
   Genes: SHJ01930.1 or SHJ02019.1

4. 7,8-dihydropteroate:L-glutamate ligase (ADP-forming) (rxn01603_c0), EC 6.3.2.12, 6.3.2.17
   ATP + L-Glutamate + Dihydropteroate -> ADP + Phosphate + H+ + Dihydrofolate  (cytosol)
   Genes: SHJ06730.1 and SHJ06730.1

5. chorismate:L-glutamine aminotransferase (rxn01257_c0), EC 2.6.1.85
   L-Glutamine + Chorismate <-> L-Glutamate + ADC  (cytosol)
   Genes: SHJ71486.1 or SHJ71522.1

6. Tetrahydrofolate:L-glutamate gamma-ligase (ADP-forming) (rxn00689_c0), EC 6.3.2.17
   ATP + L-Glutamate + Tetrahydrofolate -> THF-L-glutamate + ADP + Phosphate + H+  (cytosol)
   Genes: SHJ06730.1

7. 4-amino-4-deoxychorismate pyruvate-lyase (rxn03841_c0), EC 4.1.3.38
   ADC -> Pyruvate + H+ + ABEE  (cytosol)
   Genes: SHJ71557.1

8. GTP 8,9-hydrolase (rxn00302_c0), EC 3.5.4.16
   H2O + GTP -> Formamidopyrimidine nucleoside triphosphate  (cytosol)
   Genes: SHJ01889.1

9. formamidopyrimidine nucleoside triphosphate amidohydrolase (rxn03419_c0), EC 3.5.4.16
   Formamidopyrimidine nucleoside triphosphate + H2O <-> 2,5-Diaminopyrimidine nucleoside triphosphate + Formate + H+  (cytosol)
   Genes: SHJ01889.1

10. 2,5-Diaminopyrimidine nucleoside triphosphate mutase (rxn03421_c0), EC 3.5.4.16
   2,5-Diaminopyrimidine nucleoside triphosphate <-> 2,5-Diamino-6-(5'-triphosphoryl-3',4'-trihydroxy-2'-oxopentyl)- amino-4-oxopyrimidine  (cytosol)
   Genes: SHJ01889.1

11. 2-Amino-4-hydroxy-6-(erythro-1,2,3-trihydroxypropyl) dihydropteridine triphosphate hydrolase (rxn03174_c0), EC 3.5.4.16
   2,5-Diamino-6-(5'-triphosphoryl-3',4'-trihydroxy-2'-oxopentyl)- amino-4-oxopyrimidine -> 7,8-Dihydroneopterin 3'-triphosphate + H2O  (cytosol)
   Genes: SHJ01889.1

12. 2-Amino-4-hydroxy-6-(erythro-1,2,3-trihydroxypropyl) dihydropteridine triphosphate phosphohydrolase (alkaline optimum) (rxn03167_c0), EC 3.1.3.1
   3 H2O + 7,8-Dihydroneopterin 3'-triphosphate -> Dihydroneopterin + 3 Phosphate + 3 H+  (cytosol)
   Genes: SHJ02063.1 or SHI65709.1

Genes: SHJ01930.1, SHJ02019.1, SHJ01889.1, SHJ02063.1, SHI65709.1, SHJ71557.1, SHJ71486.1, SHJ71522.1, SHJ06730.1